One subsystem of S93_minglc_871_04-11-2021 (andreas-wagner-uzh/community-assembly-2022), a genome-scale metabolic model of an organism or community that the file does not name: 6 reactions.
The model file names no subsystems; reactions are grouped by the subsystem or pathway that their identifiers have in BiGG, VMH, KEGG or MetaCyc, so a group may be only a fragment of its pathway.

1. rxn03865
   2 H+ + Anthranilyl-CoA -> NH3 + Benzoyl-CoA  (cytosol)

2. Phenylphosphate synthase
   H2O + ATP + Phenol -> Phosphate + AMP + Phenylphosphate  (cytosol)

3. rxn03882
   H2O + CO2 + Phenylphosphate -> Phosphate + 4hbz  (cytosol)

4. phenol,NADPH:oxogen oxidoreductase (2-hydroxylating)
   NADPH + O2 + H+ + Phenol -> H2O + NADP + Catechol  (cytosol)

5. benzoylformate carboxy-lyase
   Benzoylformate -> CO2 + Benzaldehyde  (cytosol)

6. rxn07514
   O2 + 2 H+ + Aniline -> NH3 + Catechol  (cytosol)

Subsystem: Aminobenzoate degradation